Exchange/demand reaction in Bacteroides clarus YIT 12056
Subsystem of AGORA 1.03 Bacteroides clarus YIT 12056, a genome-scale metabolic model of Bacteroides clarus YIT 12056. It holds 117 reactions and 94 genes.

reaction | equation | compartment | EC | gene rule | PMID
Demand for ATP, Cytosolic | ATP + H2O → ADP + H+ + phosphate | cytosol | - | g.3280.peg.1893 | -
DNA replication | → DNA replication | cytosol | - | g.3280.peg.2037 and g.3280.peg.2795 and g.3280.peg.2629 and unknown gene and g.3280.peg.1735 and g.3280.peg.2336 and g.3280.peg.820 and g.3280.peg.914 and unknown gene and g.3280.peg.2848 and g.3280.peg.2855 and g.3280.peg.1532 and unknown gene and g.3280.peg.1733 and g.3280.peg.1842 and g.3280.peg.2329 and g.3280.peg.0 and (g.3280.peg.462 or g.3280.peg.1533) and unknown genes and g.3280.peg.1984 | -
Protein biosynthesis | → Protein biosynthesis | cytosol | - | g.3280.peg.1659 and g.3280.peg.1150 and g.3280.peg.1287 and g.3280.peg.1550 and g.3280.peg.1697 and unknown gene and g.3280.peg.1506 and g.3280.peg.1414 and g.3280.peg.2563 and g.3280.peg.1503 and g.3280.peg.1337 and unknown gene and g.3280.peg.414 and unknown gene and g.3280.peg.1034 and g.3280.peg.1812 and g.3280.peg.1561 and g.3280.peg.1545 and g.3280.peg.2455 and g.3280.peg.1213 and g.3280.peg.1083 and g.3280.peg.1139 and g.3280.peg.1783 and g.3280.peg.1432 and g.3280.peg.1751 and g.3280.peg.1703 and unknown gene and g.3280.peg.422 and g.3280.peg.2835 and g.3280.peg.1356 and g.3280.peg.686 and g.3280.peg.1085 and g.3280.peg.864 and unknown gene and g.3280.peg.2740 and g.3280.peg.1188 and g.3280.peg.783 and g.3280.peg.1238 and unknown gene and g.3280.peg.2396 and g.3280.peg.1092 and unknown gene and g.3280.peg.1568 and g.3280.peg.549 and g.3280.peg.1562 and g.3280.peg.2327 and g.3280.peg.1393 and g.3280.peg.1201 and g.3280.peg.2428 and unknown genes and g.3280.peg.1319 and g.3280.peg.1384 and g.3280.peg.2019 and unknown gene and g.3280.peg.1167 and g.3280.peg.1924 and g.3280.peg.1720 and unknown gene and g.3280.peg.1099 and g.3280.peg.1441 and g.3280.peg.507 and unknown gene and g.3280.peg.2313 and g.3280.peg.1190 and g.3280.peg.2950 and g.3280.peg.1434 and g.3280.peg.2828 and g.3280.peg.1141 and g.3280.peg.9 and unknown gene and g.3280.peg.1664 and g.3280.peg.1739 and g.3280.peg.60 and g.3280.peg.1612 and g.3280.peg.1589 and g.3280.peg.3037 | -
RNA transcription | → RNA transcription | cytosol | - | g.3280.peg.2982 and g.3280.peg.2128 and g.3280.peg.1994 and unknown genes and (g.3280.peg.1477 or g.3280.peg.2728 or g.3280.peg.1223) and g.3280.peg.1308 and g.3280.peg.1163 and g.3280.peg.107 and unknown gene and g.3280.peg.2623 and g.3280.peg.806 and g.3280.peg.2834 | -
Boundary reactions, cytosol, leaves the system: 4-Hydroxy-benzyl alcohol; 5-Methylthio-D-ribose; 5-Deoxyadenosine; L-homocysteine.
Boundary reactions, cytosol, both ways: 4,5-dihydroxy-2,3-pentanedione; Produced biomass; Reduced glutathione.
Boundary reactions, extracellular space, both ways: (S)-propane-1,2-diol; meso-2,6-Diaminoheptanedioate; 2-Demethylmenaquinone 8; 2-Oxobutanoate; acetate; acetaldehyde; Adenine; Adenosine; Adenosylcobalamin; L-alanine; AMP; L-arabinose; L-argininium(1+); Arsenobetaine; L-asparagine; L-aspartate(1-); calcium(2+); Cob(I)alamin; Cob(II)alamin; Cadmium; cellobiose; L-cysteinylglycine; chorismate; Chloride; carbon dioxide; Co2+; chromate; cytosine; crotonobetaine; Cu2+; L-cysteine; Cytidine; 2-deoxyadenosine; Deoxycytidine; Deoxyguanosine; Deoxyinosine; Deoxyuridine; Fe2+; Fe3+; Folate; Formate; D-Galactose; galactitol; D-Galacturonate; gamma-butyrobetaine; glycolaldehyde; D-glucose; D-glucuronate; L-glutamine; glycine betaine; Glycerol; glycolate; Guanosine; Reduced glutathione; Guanine; proton; Hydrogen; Water; Hg2+; Indole; Inosine; potassium; (R)-lactate; Lactose; L-lysinium(1+); Maltose; D-Mannose; L-methionine; magnesium; Mn2+; Menaquinone 8; Sodium; Nicotinate; Nicotinamide; Ammonium; O2; octadecanoate (n-C18:0); octadecenoate (n-C18:1); Ornithine; Lead; L-phenylalanine; Protoheme; hydrogenphosphate; propionate; Diphosphate; Putrescine; Ubiquinone-8; Raffinose; L-Rhamnose; L-serine; Siroheme; sulfate; Spermidine; Succinate; Sucrose; Thiamin; L-threonine; Thymidine; L-tryptophan; tetradecanoate (n-C14:0); uracil; Uridine; L-valine; Xanthine; aldehydo-D-xylose; Zinc.